Lactobacillus rhamnosus strain ASCC 290 (Tjmoutinho/Lactobacillus): Reactions with no subsystem (part 2 of 2)
Organism: Lacticaseibacillus rhamnosus
296 reactions and 219 genes.

- CMP-N-acetylneuraminate + GM1 ⇌ CMP + H+ + GD1b in the cytosol. rxn06759 (EC 2.4.99.8), encoded by 47715_._129_._peg_._1418.
- ATP + Nucleoside phosphate ⇌ ADP + NDP in the cytosol. ATP:nucleoside-phosphate phosphotransferase (EC 2.7.4.4), encoded by 47715_._129_._peg_._1412.
- 24 ATP + 24 D-Alanine + Myristoyllipoteichoic acid (n=24), linked, unsubstituted → 24 PPi + 24 AMP + 50 H+ + Myristoyllipoteichoic acid (n=24), linked, D-alanine substituted in the cytosol. myristoyl-lipoteichoic acid synthesis (n=24), unlinked, D-alanine substituted, encoded by 47715_._129_._peg_._574.
- ATP + 1,2-Diacyl-sn-glycerol ditetradec-7-enoyl ⇌ ADP + 1,2-ditetradec-7-enoyl-sn-glycerol 3-phosphate in the cytosol. diacylglycerol kinase (n-C14:1) (EC 2.7.1.107), encoded by 47715_._129_._peg_._1290.
- CTP + 1,2-ditetradec-7-enoyl-sn-glycerol 3-phosphate ⇌ PPi + H+ + CDP-1,2-ditetradec-7-enoylglycerol in the cytosol. CDP-diacylglycerol synthetase (n-C14:1) (EC 2.7.7.41), encoded by 47715_._129_._peg_._1360.
- H2S2O3 + O-Acetyl-L-serine + trdrd → Acetate + H+ + Sulfite + L-Cysteine + trdox in the cytosol. O3-acetyl-L-serine:thiosulfate 2-amino-2-carboxyethyltransferase (reducing, L-cysteine-forming) (EC 2.5.1.47, 2.5.1.49), encoded by 47715_._129_._peg_._370.
- Citrate ⇌ Acetate + Oxaloacetate in the cytosol. citrate oxaloacetate-lyase (forming acetate from the pro-S carboxymethyl group of citrate) (EC 4.1.3.6), encoded by 47715_._129_._peg_._1648 or 47715_._129_._peg_._1647 or 47715_._129_._peg_._1649.
- NADH + H+ + Menaquinone 8 → NAD + Menaquinol 8 in the cytosol. NADH dehydrogenase (menaquinone-8 & 0 protons) (EC 1.6.5.3), encoded by 47715_._129_._peg_._2303.
- NADH + H+ + 2-Demethylmenaquinone 8 → NAD + 2-Demethylmenaquinol 8 in the cytosol. quinone reductase (EC 1.6.5.2, 1.6.5.3), encoded by 47715_._129_._peg_._2303.
- NAD + (R)-Mandelate ⇌ NADH + H+ + Benzoylformate in the cytosol. rxn02687 (EC 1.1.1.379, 1.2.1.-), encoded by 47715_._129_._peg_._2792.
- Malonyl-acyl-carrierprotein- + 4-methyl-pentanoyl-ACP → CO2 + ACP + 6-methyl-3-oxo-heptanoyl-ACP in the cytosol. 4-methyl-pentanoyl-ACP:malonyl-[acyl-carrier-protein] C-acyltransferase (decarboxylating) (EC 2.3.1.0), encoded by 47715_._129_._peg_._1866 and 47715_._129_._peg_._1871.
- ATP + Volemulose ⇌ ADP + Sedoheptulose 1-phosphate in the cytosol. ATP:sedoheptulose 1-phosphotransferase (EC 2.7.1.3), encoded by 47715_._129_._peg_._1719.
- NADH + 2 H+ + Riboflavin ⇌ NAD + Reduced riboflavin in the cytosol. reduced-riboflavin:NAD+ oxidoreductase (EC 1.5.1.30, 1.5.1.41), encoded by 47715_._129_._peg_._1421.
- H+ + ALCTT → CO2 + ACTN in the cytosol. 2-Acetolactate carboxy-lyase (EC 4.1.1.5), encoded by 47715_._129_._peg_._1629.
- NAD + TTP ⇌ NADP + H+ + dTDP in the cytosol. NAD kinase (dTTP) (EC 2.7.1.23), encoded by 47715_._129_._peg_._648.
- H2O + gly-pro-L → Glycine + L-Proline in the cytosol. methionyl aminopeptidase, encoded by 47715_._129_._peg_._864 or (47715_._129_._peg_._1425 or 47715_._129_._peg_._145).
- ATP + CoA + fa4 → PPi + AMP + fa4coa in the cytosol. FACOAL150(anteiso) (EC 6.2.1.3), encoded by 47715_._129_._peg_._2189.
- L-Lactate + Ubiquinone-8 → Pyruvate + Ubiquinol-8 in the cytosol. lactate oxidation (EC 1.1.2.3), encoded by 47715_._129_._peg_._1086 or 47715_._129_._peg_._2276 or 47715_._129_._peg_._2345 or 47715_._129_._peg_._404.
- TPP + ALCTT ⇌ Pyruvate + 2-Hydroxyethyl-ThPP in the cytosol. 2-Acetolactate pyruvate-lyase (carboxylating) (EC 2.2.1.6), encoded by 47715_._129_._peg_._1630.
- Malonyl-acyl-carrierprotein- + 6-methyl-heptanoyl-ACP → CO2 + ACP + 8-methyl-3-oxo-nonanoyl-ACP in the cytosol. 6-methyl-heptanoyl-ACP:malonyl-[acyl-carrier-protein] C-acyltransferase (decarboxylating) (EC 2.3.1.0), encoded by 47715_._129_._peg_._1866 and 47715_._129_._peg_._1871.
- ATP + 1,2-Diisopentadecanoyl-sn-glycerol ⇌ ADP + 1,2-diisopentadecanoyl-sn-glycerol 3-phosphate in the cytosol. isopentadecanoyl-Diacylglycerol kinase (EC 2.7.1.107), encoded by 47715_._129_._peg_._1290.
- CTP + 1,2-diisopentadecanoyl-sn-glycerol 3-phosphate ⇌ PPi + H+ + CDP-1,2-diisopentadecanoylglycerol in the cytosol. isopentadecanoyl-phosphatidate cytidylyltransferase (EC 2.7.7.41), encoded by 47715_._129_._peg_._1360.
- H2O + H+ + Biuret ⇌ CO2 + NH3 + Urea in the cytosol. Biuret amidohydrolase (EC 3.5.1.84), encoded by 47715_._129_._peg_._1080.
- D-Ribose ⇌ D-Ribulose in the cytosol. D-ribose aldose-ketose-isomerase (EC 5.3.1.20), encoded by 47715_._129_._peg_._2772.
- ATP + 1,2-Diacyl-sn-glycerol dioctadec-11-enoyl ⇌ ADP + 1,2-dioctadec-11-enoyl-sn-glycerol 3-phosphate in the cytosol. diacylglycerol kinase (n-C18:1) (EC 2.7.1.107), encoded by 47715_._129_._peg_._1290.
- CTP + 1,2-dioctadec-11-enoyl-sn-glycerol 3-phosphate ⇌ PPi + H+ + CDP-1,2-dioctadec-11-enoylglycerol in the cytosol. CDP-diacylglycerol synthetase (n-C18:1) (EC 2.7.7.41), encoded by 47715_._129_._peg_._1360.
- ATP + 1,2-Diacyl-sn-glycerol dihexadecanoyl ⇌ ADP + 1,2-dihexadecanoyl-sn-glycerol 3-phosphate in the cytosol. diacylglycerol kinase (n-C16:0) (EC 2.7.1.107), encoded by 47715_._129_._peg_._1290.
- CTP + 1,2-dihexadecanoyl-sn-glycerol 3-phosphate ⇌ PPi + H+ + CDP-1,2-dihexadecanoylglycerol in the cytosol. CDP-diacylglycerol synthetase (n-C16:0) (EC 2.7.7.41), encoded by 47715_._129_._peg_._1360.
- 24 ATP + 24 D-Alanine + Isopentadecanoyllipoteichoic acid (n=24), linked, unsubstituted → 24 PPi + 24 AMP + 48 H+ + Isopentadecanoyllipoteichoic acid (n=24), linked, D-alanine substituted in the cytosol. isopentadecanoyl-lipoteichoic acid synthesis (n=24), unlinked, D-alanine substituted, encoded by 47715_._129_._peg_._574.
- ATP + NH3 + Undecaprenyl-diphospho-N-acetylmuramoyl-(N-acetylglucosamine)-L-alanyl-D-glutamyl-L-lysyl-D-alanyl-D-alanine → ADP + Phosphate + H+ + Undecaprenyl-diphospho-N-acetylmuramoyl-(N-acetylglucosamine)-L-alanyl-D-glutaminyl-L-lysyl-D-alanyl-D-alanine in the cytosol. Undecaprenyl-diphospho-N-acetylmuramoyl-(N-acetylglucosamine)- (EC 6.3.1.2), encoded by 47715_._129_._peg_._1434.
- H+ + dATP + GMP ⇌ GDP + dADP in the cytosol. guanylate kinase (GMP:dATP), encoded by 47715_._129_._peg_._1412.
- NAD + 5beta-Cholestane-3alpha,7alpha,26-triol ⇌ NADH + H+ + 3alpha,7alpha-Dihydroxy-5beta-cholestan-26-al in the cytosol. rxn03282 (EC 1.1.1.1), encoded by 47715_._129_._peg_._2425 or 47715_._129_._peg_._550.
- H2O + Brachiose → 2 D-Glucose in the cytosol. Isomaltose 6-alpha-D-glucanohydrolase (EC 3.2.1.10), encoded by 47715_._129_._peg_._235 or 47715_._129_._peg_._236 or 47715_._129_._peg_._2428.
- → RNA transcription in the cytosol. RNA transcription, encoded by 47715_._129_._peg_._1278 and 47715_._129_._peg_._1355 and 47715_._129_._peg_._1389 and 47715_._129_._peg_._2216 and 47715_._129_._peg_._2255 and 47715_._129_._peg_._2256 and 47715_._129_._peg_._2559 and 47715_._129_._peg_._2560 and 47715_._129_._peg_._2675.
- H2O + N-Methylhexanamide ⇌ Methanamine + Hexanoate in the cytosol. N-Methylhexanamide amidohydrolase (EC 3.5.1.39), encoded by 47715_._129_._peg_._670.
- ATP + Protein tyrosine ⇌ ADP + Protein tyrosine phosphate in the cytosol. ATP:[protein]-L-tyrosine O-phosphotransferase (receptor-type) (EC 2.7.10.1, 2.7.10.2, 2.7.12.1), encoded by 47715_._129_._peg_._1193.
- alpha-D-Hexose 1-phosphate ⇌ alpha-D-Hexose 6-phosphate in the cytosol. alpha-D-Hexose 1-phosphate 1,6-phosphomutase (EC 5.4.2.2), encoded by 47715_._129_._peg_._739.
- 24 ATP + 24 D-Alanine + Isotetradecanoyllipoteichoic acid (n=24), linked, unsubstituted → 24 PPi + 24 AMP + 48 H+ + Isotetradecanoyllipoteichoic acid (n=24), linked, D-alanine substituted in the cytosol. isotetradecanoyl-lipoteichoic acid synthesis (n=24), unlinked, D-alanine substituted, encoded by 47715_._129_._peg_._574.
- H2O + Ala-Leu → L-Alanine + L-Leucine in the cytosol. aminopeptidase (EC 3.4.13.18), encoded by 47715_._129_._peg_._864 or (47715_._129_._peg_._1425 or 47715_._129_._peg_._145).
- NAD + Secondary alcohol ⇌ NADH + H+ + Ketone in the cytosol. Secondary_alcohol:NAD+ oxidoreductase (EC 1.1.1.1), encoded by 47715_._129_._peg_._2425 or 47715_._129_._peg_._550.
- 24 UDP-glucose + Myristoyllipoteichoic acid (n=24), linked, unsubstituted ⇌ 24 UDP + Myristoyllipoteichoic acid (n=24), linked, glucose substituted in the cytosol. myristoyl-lipoteichoic acid synthesis (n=24), linked, glucose substituted (EC 2.4.1.52), encoded by 47715_._129_._peg_._1323 or 47715_._129_._peg_._1324 or 47715_._129_._peg_._141 or 47715_._129_._peg_._142 or 47715_._129_._peg_._2028 or 47715_._129_._peg_._2029.
- ATP + CoA + fa12 → PPi + AMP + fa12coa in the cytosol. FACOAL170(anteiso) (EC 6.2.1.3), encoded by 47715_._129_._peg_._2189.
- → Protein biosynthesis in the cytosol. Protein biosynthesis, encoded by (47715_._129_._peg_._1637 or 47715_._129_._peg_._2044) and (47715_._129_._peg_._2174 or 47715_._129_._peg_._655) and 47715_._129_._peg_._1019 and 47715_._129_._peg_._1026 and 47715_._129_._peg_._1056 and 47715_._129_._peg_._1100 and 47715_._129_._peg_._1101 and 47715_._129_._peg_._1128 and 47715_._129_._peg_._1257 and 47715_._129_._peg_._1280 and 47715_._129_._peg_._1281 and 47715_._129_._peg_._1294 and 47715_._129_._peg_._1299 and 47715_._129_._peg_._1300 and 47715_._129_._peg_._1366 and 47715_._129_._peg_._1377 and 47715_._129_._peg_._1381 and 47715_._129_._peg_._1401 and 47715_._129_._peg_._1408 and 47715_._129_._peg_._1426 and 47715_._129_._peg_._1428 and 47715_._129_._peg_._1453 and 47715_._129_._peg_._1454 and 47715_._129_._peg_._1478 and 47715_._129_._peg_._1479 and 47715_._129_._peg_._1487 and 47715_._129_._peg_._1522 and 47715_._129_._peg_._1622 and 47715_._129_._peg_._1772 and 47715_._129_._peg_._2023 and 47715_._129_._peg_._2032 and 47715_._129_._peg_._2070 and 47715_._129_._peg_._2074 and 47715_._129_._peg_._2201 and 47715_._129_._peg_._2202 and 47715_._129_._peg_._2215 and 47715_._129_._peg_._2217 and 47715_._129_._peg_._2218 and 47715_._129_._peg_._2219 and 47715_._129_._peg_._2223 and 47715_._129_._peg_._2224 and 47715_._129_._peg_._2225 and 47715_._129_._peg_._2226 and 47715_._129_._peg_._2227 and 47715_._129_._peg_._2228 and 47715_._129_._peg_._2229 and 47715_._129_._peg_._2230 and 47715_._129_._peg_._2231 and 47715_._129_._peg_._2232 and 47715_._129_._peg_._2233 and 47715_._129_._peg_._2234 and 47715_._129_._peg_._2235 and 47715_._129_._peg_._2236 and 47715_._129_._peg_._2237 and 47715_._129_._peg_._2238 and 47715_._129_._peg_._2239 and 47715_._129_._peg_._2240 and 47715_._129_._peg_._2241 and 47715_._129_._peg_._2242 and 47715_._129_._peg_._2249 and 47715_._129_._peg_._2250 and 47715_._129_._peg_._2261 and 47715_._129_._peg_._2267 and 47715_._129_._peg_._2298 and 47715_._129_._peg_._2340 and 47715_._129_._peg_._2362 and 47715_._129_._peg_._2679 and 47715_._129_._peg_._2693 and 47715_._129_._peg_._2695 and 47715_._129_._peg_._2804 and 47715_._129_._peg_._560 and 47715_._129_._peg_._631 and 47715_._129_._peg_._834 and 47715_._129_._peg_._835 and 47715_._129_._peg_._836.
- NAD + D-mannitol-1-phosphate ⇌ NADH + H+ + D-fructose-6-phosphate in the cytosol. D-Mannitol-1-phosphate:NAD+ 5-oxidoreductase (EC 1.1.1.17), encoded by 47715_._129_._peg_._2635 or 47715_._129_._peg_._2635.
- ITP + D-fructose-6-phosphate ⇌ H+ + IDP + D-fructose-1,6-bisphosphate in the cytosol. ITP:D-fructose-6-phosphate 1-phosphotransferase (EC 2.7.1.11), encoded by 47715_._129_._peg_._988.
- UTP + D-fructose-6-phosphate ⇌ UDP + H+ + D-fructose-1,6-bisphosphate in the cytosol. UTP:D-fructose-6-phosphate 1-phosphotransferase (EC 2.7.1.11), encoded by 47715_._129_._peg_._988.
- ADP + D-fructose-6-phosphate ⇌ AMP + 2 H+ + D-fructose-1,6-bisphosphate in the cytosol. ADP:D-fructose-6-phosphate 1-phosphotransferase (EC 2.7.1.146), encoded by 47715_._129_._peg_._176.
- CTP + D-fructose-6-phosphate ⇌ H+ + CDP + D-fructose-1,6-bisphosphate in the cytosol. CTP:D-fructose-6-phosphate 1-phosphotransferase (EC 2.7.1.11), encoded by 47715_._129_._peg_._988.
- D-mannose-6-phosphate ⇌ D-fructose-6-phosphate in the cytosol. D-mannose-6-phosphate aldose-ketose-isomerase (EC 5.3.1.8), encoded by 47715_._129_._peg_._131.
- D-glucose-6-phosphate ⇌ D-fructose-6-phosphate in the cytosol. D-glucose-6-phosphate aldose-ketose-isomerase (EC 5.3.1.9), encoded by 47715_._129_._peg_._900.
- Malonyl-acyl-carrierprotein- + 12-methyl-tridecanoyl-ACP → CO2 + ACP + 14-methyl-3-oxo-pentadecanoyl-ACP in the cytosol. 12-methyl-tridecanoyl-ACP:malonyl-[acyl-carrier-protein] C-acyltransferase (decarboxylating) (EC 2.3.1.0), encoded by 47715_._129_._peg_._1866 and 47715_._129_._peg_._1871.
- ATP + 1,2-Diisohexadecanoyl-sn-glycerol ⇌ ADP + 1,2-diisohexadecanoyl-sn-glycerol 3-phosphate in the cytosol. isohexadecanoyl-Diacylglycerol kinase (EC 2.7.1.107), encoded by 47715_._129_._peg_._1290.
- CTP + 1,2-diisohexadecanoyl-sn-glycerol 3-phosphate ⇌ PPi + H+ + CDP-1,2-diisohexadecanoylglycerol in the cytosol. isohexadecanoyl-phosphatidate cytidylyltransferase (EC 2.7.7.41), encoded by 47715_._129_._peg_._1360.
- 24 ATP + 24 D-Alanine + Palmitoyllipoteichoic acid (n=24), linked, unsubstituted → 24 PPi + 24 AMP + 48 H+ + Palmitoyllipoteichoic acid (n=24), linked, D-alanine substituted in the cytosol. palmitoyl-lipoteichoic acid synthesis (n=24), unlinked, D-alanine substituted, encoded by 47715_._129_._peg_._574.
- 24 ATP + 24 D-Alanine + Isohexadecanoyllipoteichoic acid (n=24), linked, unsubstituted → 24 PPi + 24 AMP + 48 H+ + Isohexadecanoyllipoteichoic acid (n=24), linked, D-alanine substituted in the cytosol. isohexadecanoyl-lipoteichoic acid synthesis (n=24), unlinked, D-alanine substituted, encoded by 47715_._129_._peg_._574.
- H2O + H+ + Sepiapterin ⇌ NH3 + Xanthopterin-B2 in the cytosol. Sepiapterin aminohydrolase (EC 3.5.4.24), encoded by 47715_._129_._peg_._2749.
- ATP + CoA + hexadecenoate → PPi + AMP + Hexadecenoyl-CoA in the cytosol. fatty-acid--CoA ligase (hexadecenoate), peroxisomal, encoded by 47715_._129_._peg_._2189.
- 5 H2O + Dextrin → 6 D-Glucose in the cytosol. Maltodextrin glucosidase (dextrin), encoded by 47715_._129_._peg_._235 or 47715_._129_._peg_._236 or 47715_._129_._peg_._2428.
- 24 UDP-glucose + Anteisopentadecanoyllipoteichoic acid (n=24), linked, unsubstituted ⇌ 24 UDP + Anteisopentadecanoyllipoteichoic acid (n=24), linked, glucose substituted in the cytosol. anteisopentadecanoyl-lipoteichoic acid synthesis (n=24), linked, glucose substituted (EC 2.4.1.52), encoded by 47715_._129_._peg_._1323 or 47715_._129_._peg_._1324 or 47715_._129_._peg_._141 or 47715_._129_._peg_._142 or 47715_._129_._peg_._2028 or 47715_._129_._peg_._2029.
- UDP-glucosamine ⇌ UDP-galactosamine in the cytosol. UDPglucosamine 4-epimerase (EC 5.1.3.16), encoded by 47715_._129_._peg_._1759 or 47715_._129_._peg_._444.
- H2O + Arbutin-6P ⇌ D-glucose-6-phosphate + Quinol in the cytosol. Arbutin 6-phosphate glucohydrolase (EC 3.2.1.86), encoded by 47715_._129_._peg_._1940 or 47715_._129_._peg_._260 or 47715_._129_._peg_._2767 or 47715_._129_._peg_._2846 or 47715_._129_._peg_._876.
- H2O + Salicin-6P → D-glucose-6-phosphate + Saligenin in the cytosol. 6-phospho-beta-glucosidase, encoded by 47715_._129_._peg_._1940 or 47715_._129_._peg_._260 or 47715_._129_._peg_._2767 or 47715_._129_._peg_._2846 or 47715_._129_._peg_._876.
- ATP + Phycite ⇌ ADP + D-Erythritol 4-phosphate in the cytosol. ATP:erythritol 4-phosphotransferase (EC 2.7.1.27), encoded by 47715_._129_._peg_._2402 or 47715_._129_._peg_._437.
- hexadecanoyl-acp + Malonyl-acyl-carrierprotein- → CO2 + ACP + 3-Oxooctodecanoyl-ACP in the cytosol. 3-Oxooctodecanoyl-ACP:malonyl-[acyl-carrier-protein] C-acyltransferase (decarboxylating) (EC 2.3.1.0), encoded by 47715_._129_._peg_._1866 and 47715_._129_._peg_._1871.
- H2O + 5-Hydroxyisourate → CO2 + H+ + (R)-Allantoin in the cytosol. rxn04132, no gene assigned.
- L-Lactate + Menaquinone 8 → Pyruvate + Menaquinol 8 in the cytosol. L-Lactate dehydrogenase (menaquinone) (EC 1.1.2.3), encoded by 47715_._129_._peg_._1086 or 47715_._129_._peg_._2276 or 47715_._129_._peg_._2345 or 47715_._129_._peg_._404.
- ATP + Viomycin ⇌ ADP + H+ + O-Phosphoviomycin in the cytosol. ATP:viomycin O-phosphotransferase (EC 2.7.1.103), encoded by 47715_._129_._peg_._1290.
- ATP + 1,2-Dianteisopentadecanoyl-sn-glycerol ⇌ ADP + 1,2-dianteisopentadecanoyl-sn-glycerol 3-phosphate in the cytosol. anteisopentadecanoyl-Diacylglycerol kinase (EC 2.7.1.107), encoded by 47715_._129_._peg_._1290.
- CTP + 1,2-dianteisopentadecanoyl-sn-glycerol 3-phosphate ⇌ PPi + H+ + CDP-1,2-dianteisopentadecanoylglycerol in the cytosol. anteisopentadecanoyl-phosphatidate cytidylyltransferase (EC 2.7.7.41), encoded by 47715_._129_._peg_._1360.
- 24 ATP + 24 D-Alanine + Anteisopentadecanoyllipoteichoic acid (n=24), linked, unsubstituted → 24 PPi + 24 AMP + 47 H+ + Anteisopentadecanoyllipoteichoic acid (n=24), linked, D-alanine substituted in the cytosol. anteisopentadecanoyl-lipoteichoic acid synthesis (n=24), unlinked, D-alanine substituted, encoded by 47715_._129_._peg_._574.
- ATP + Protein histidine ⇌ ADP + H+ + Protein N-pros-phosphohistidine in the cytosol. ATP:protein-L-histidine N(pi)-phosphotransferase (EC 2.7.13.1), encoded by 47715_._129_._peg_._1932 or 47715_._129_._peg_._2865.
- ATP + CoA + fa1 → PPi + AMP + fa1coa in the cytosol. FACOAL140(ISO) (EC 6.2.1.3), encoded by 47715_._129_._peg_._2189.
- 24 UDP-glucose + Isotetradecanoyllipoteichoic acid (n=24), linked, unsubstituted ⇌ 24 UDP + Isotetradecanoyllipoteichoic acid (n=24), linked, glucose substituted in the cytosol. isotetradecanoyl-lipoteichoic acid synthesis (n=24), linked, glucose substituted (EC 2.4.1.52), encoded by 47715_._129_._peg_._1323 or 47715_._129_._peg_._1324 or 47715_._129_._peg_._141 or 47715_._129_._peg_._142 or 47715_._129_._peg_._2028 or 47715_._129_._peg_._2029.
- CMP-N-acetylneuraminate + GM2 ⇌ CMP + H+ + GD2 in the cytosol. rxn06750 (EC 2.4.99.8), encoded by 47715_._129_._peg_._1418.
- Isopentenyldiphosphate + pendp → PPi + H+ + all-trans-Hexaprenyl diphosphate in the cytosol. PPTT (EC 2.5.1.-, 2.5.1.33), encoded by (47715_._129_._peg_._1931 or 47715_._129_._peg_._2055) or 47715_._129_._peg_._2054.
- Isopentenyldiphosphate + all-trans-Hexaprenyl diphosphate → PPi + H+ + all-trans-Heptaprenyl diphosphate in the cytosol. trans-hexaprenyltranstransferase (EC 2.5.1.-, 2.5.1.30), encoded by (47715_._129_._peg_._1931 or 47715_._129_._peg_._2055) and 47715_._129_._peg_._2054.
- Isopentenyldiphosphate + all-trans-Heptaprenyl diphosphate → PPi + H+ + Farnesylfarnesylgeraniol in the cytosol. rxn12008 (EC 2.5.1.-), no gene assigned.
- Protein serine ⇌ [Protein]-D-serine in the cytosol. [Protein]-L-serine epimerase (EC 5.1.1.16), encoded by 47715_._129_._peg_._576.
- ATP + CoA + fa11 → PPi + AMP + fa11coa in the cytosol. FACOAL170(ISO) (EC 6.2.1.3), encoded by 47715_._129_._peg_._2189.
- CMP-N-acetylneuraminate + alpha-N-Acetylneuraminyl-2,3-beta-D-galactosyl-R ⇌ CMP + H+ + alpha-N-Acetylneuraminyl-2,8-alpha-N-acetylneuraminyl-2,3-beta-D- galactosyl-R in the cytosol. CMP-N-acetylneuraminate:alpha-N-acetylneuraminyl-2,3-beta-D-galactoside alpha-2,8-N-acetylneuraminyltransferase (EC 2.4.99.8), encoded by 47715_._129_._peg_._1418.
- H2O + S-Methyl-3-phospho-1-thio-D-glycerate ⇌ Phosphate + H+ + S-Methyl-1-thio-D-glycerate in the cytosol. S-Methyl-3-phospho-1-thio-D-glycerate phosphohydrolase (EC 3.1.3.14), encoded by 47715_._129_._peg_._533.
- 24 UDP-glucose + Isohexadecanoyllipoteichoic acid (n=24), linked, unsubstituted ⇌ 24 UDP + Isohexadecanoyllipoteichoic acid (n=24), linked, glucose substituted in the cytosol. isohexadecanoyl-lipoteichoic acid synthesis (n=24), linked, glucose substituted (EC 2.4.1.52), encoded by 47715_._129_._peg_._1323 or 47715_._129_._peg_._1324 or 47715_._129_._peg_._141 or 47715_._129_._peg_._142 or 47715_._129_._peg_._2028 or 47715_._129_._peg_._2029.
- 3-Lysolecithin ⇌ 2-Lysolecithin in the cytosol. Lysolecithin 2,3-acylmutase (EC 5.4.1.1), encoded by 47715_._129_._peg_._701 or 47715_._129_._peg_._774.
- ATP + CoA + fa3 → PPi + AMP + fa3coa in the cytosol. FACOAL150(ISO) (EC 6.2.1.3), encoded by 47715_._129_._peg_._2189.
- NAD + Dihydrolipoamide ⇌ NADH + H+ + Lipoamide in the cytosol. Dihydrolipoamide:NAD+ oxidoreductase (EC 1.8.1.4), encoded by 47715_._129_._peg_._1085.
- 2-Oxoglutarate + H+ + Lipoamide ⇌ CO2 + S-Succinyldihydrolipoamide in the cytosol. 2-oxoglutarate:[dihydrolipoyllysine-residue succinyltransferase]-lipoyllysine 2-oxidoreductase (decarboxylating, acceptor-succinylating) (EC 1.2.4.2), encoded by 47715_._129_._peg_._339.
- ATP + 1,2-Diacyl-sn-glycerol didodecanoyl ⇌ ADP + 1,2-didodecanoyl-sn-glycerol 3-phosphate in the cytosol. diacylglycerol kinase (n-C12:0) (EC 2.7.1.107), encoded by 47715_._129_._peg_._1290.
- CTP + 1,2-didodecanoyl-sn-glycerol 3-phosphate ⇌ PPi + H+ + CDP-1,2-didodecanoylglycerol in the cytosol. CDP-diacylglycerol synthetase (n-C12:0) (EC 2.7.7.41), encoded by 47715_._129_._peg_._1360.
- H2O + cellobiose 6-phoshate → D-Glucose + D-glucose-6-phosphate in the cytosol. 6-phospho-beta-D-glucosyl-(1->4)-D-glucose 6-phosphoglucohydrolase (EC 3.2.1.86), encoded by (47715_._129_._peg_._1940 or 47715_._129_._peg_._260 or 47715_._129_._peg_._2767 or 47715_._129_._peg_._2846 or 47715_._129_._peg_._876) or (47715_._129_._peg_._1940 or 47715_._129_._peg_._260 or 47715_._129_._peg_._2767 or 47715_._129_._peg_._2846 or 47715_._129_._peg_._876).
- ATP + NH3 + Undecaprenyl-diphospho-N-acetylmuramoyl--N-acetylglucosamine-L-ala-D-glu-meso-2-6-diaminopimeloyl-D-ala-D-ala → ADP + Phosphate + H+ + Undecaprenyl-diphospho-N-acetylmuramoyl-(N-acetylglucosamine)-L-alanyl-D-glutaminyl-meso-2,6-diaminopimeloyl-D-alanyl-D-alanine in the cytosol. Undecaprenyl-diphospho-N-acetylmuramoyl-(N-acetylglucosamine)- (EC 6.3.1.2), encoded by 47715_._129_._peg_._1434.
- H2O + DKDI → H+ + DKH in the cytosol. rxn03931 (EC 3.7.1.-), encoded by 47715_._129_._peg_._69.
- ATP + DKH ⇌ ADP + H+ + DKHP in the cytosol. ATP:5-dehydro-2-deoxy-D-gluconate 6-phosphotransferase, encoded by 47715_._129_._peg_._67 and 47715_._129_._peg_._68.
- AMP + Triphosphate ⇌ ADP + PPi in the cytosol. adenylate kinase (Inorganic triphosphate), encoded by 47715_._129_._peg_._2221.
- H2O + 5-Hydroxyisourate → CO2 + H+ + Allantoin in the cytosol. rxn04133, no gene assigned.
- H2O + Acetamide → NH3 + Acetate in the cytosol. Acetamide amidohydrolase (EC 3.5.1.4), encoded by 47715_._129_._peg_._2656.
- Malonyl-acyl-carrierprotein- + 8-methyl-nonanoyl-ACP → CO2 + ACP + 10-methyl-3-oxo-undecanoyl-ACP in the cytosol. 8-methyl-nonanoyl-ACP:malonyl-[acyl-carrier-protein] C-acyltransferase (decarboxylating) (EC 2.3.1.0), encoded by 47715_._129_._peg_._1866 and 47715_._129_._peg_._1871.
- H2O2 + trdrd → 2 H2O + trdox in the cytosol. hydrogen peroxide reductase (thioredoxin) (EC 1.11.1.-), encoded by Thioredoxin or Thioredoxin.
- H2O + Cystathionine → NH3 + Pyruvate + Homocysteine in the cytosol. Cystathionine L-homocysteine-lyase (deaminating) (EC 4.4.1.8), encoded by 47715_._129_._peg_._640.
- ATP + 1,2-Diisotetradecanoyl-sn-glycerol ⇌ ADP + 1,2-diisotetradecanoyl-sn-glycerol 3-phosphate in the cytosol. isotetradecanoyl-Diacylglycerol kinase (EC 2.7.1.107), encoded by 47715_._129_._peg_._1290.
- CTP + 1,2-diisotetradecanoyl-sn-glycerol 3-phosphate ⇌ PPi + H+ + CDP-1,2-diisotetradecanoylglycerol in the cytosol. isotetradecanoyl-phosphatidate cytidylyltransferase (EC 2.7.7.41), encoded by 47715_._129_._peg_._1360.
- S-Alkyl-L-cysteine S-oxide ⇌ Dehydroalanine + Alkyl sulfenate in the cytosol. S-Alkyl-L-cysteine S-oxide alkyl-sulfenate-lyase (EC 4.4.1.4), encoded by 47715_._129_._peg_._640.
- ATP + CoA + octadecenoate → PPi + AMP + Octadecenoyl-CoA in the cytosol. fatty-acid--CoA ligase (octadecenoate), encoded by 47715_._129_._peg_._2189.
- ATP + 1,2-Diacyl-sn-glycerol ditetradecanoyl ⇌ ADP + 1,2-ditetradecanoyl-sn-glycerol 3-phosphate in the cytosol. diacylglycerol kinase (n-C14:0) (EC 2.7.1.107), encoded by 47715_._129_._peg_._1290.
- CTP + 1,2-ditetradecanoyl-sn-glycerol 3-phosphate ⇌ PPi + H+ + CDP-1,2-ditetradecanoylglycerol in the cytosol. CDP-diacylglycerol synthetase (n-C14:0) (EC 2.7.7.41), encoded by 47715_._129_._peg_._1360.
- 2-Dehydropantoate ⇌ Formaldehyde + 3-Methyl-2-oxobutanoate in the cytosol. 2-dehydropantoate formaldehyde-lyase (3-methyl-2-oxobutanoate-forming) (EC 2.1.2.11, 4.1.2.12), encoded by 47715_._129_._peg_._1541.
- NAD + Formaldehyde + Mycothiol ⇌ NADH + H+ + S-Formylmycothiol in the cytosol. formaldehyde:NAD+ oxidoreductase (mycothiol-formylating) (EC 1.2.1.-, 1.2.1.66), encoded by 47715_._129_._peg_._2792.
- Malonyl-acyl-carrierprotein- + 10-methyl-undecanoyl-ACP → CO2 + ACP + 12-methyl-3-oxo-tridecanoyl-ACP in the cytosol. 10-methyl-undecanoyl-ACP:malonyl-[acyl-carrier-protein] C-acyltransferase (decarboxylating) (EC 2.3.1.0), encoded by 47715_._129_._peg_._1866 and 47715_._129_._peg_._1871.
- ATP + 1,2-Diacyl-sn-glycerol dihexadec-9-enoyl ⇌ ADP + 1,2-dihexadec-9-enoyl-sn-glycerol 3-phosphate in the cytosol. diacylglycerol kinase (n-C16:1) (EC 2.7.1.107), encoded by 47715_._129_._peg_._1290.
- CTP + 1,2-dihexadec-9-enoyl-sn-glycerol 3-phosphate ⇌ PPi + H+ + CDP-1,2-dihexadec-9-enoylglycerol in the cytosol. CDP-diacylglycerol synthetase (n-C16:1) (EC 2.7.7.41), encoded by 47715_._129_._peg_._1360.
- O2 + 2-Octaprenyl-6-methoxyphenol → H2O + 2-Octaprenyl-6-methoxy-1,4-benzoquinone in the cytosol. 2-octaprenyl-6-methoxyphenol hydroxylase, no gene assigned.
- H2O + Adenosine 3-5-bisphosphate → Phosphate + AMP in the cytosol. Adenosine 3',5'-bisphosphate 3'-phosphohydrolase (EC 3.1.3.7), no gene assigned.
- H+ + Glycerophosphoethanolamine + ocdca → H2O + 2-Acyl-sn-glycero-3-phosphoethanolamine (n-C18:0) in the cytosol. Lysophospholipase L2 (2-acylglycerophosphoethanolamine, n-C18:0) (EC 3.1.1.5), no gene assigned.
- H+ + ocdca + 2-Acyl-sn-glycero-3-phosphoethanolamine (n-C18:0) → H2O + phosphatidylethanolamine dioctadecanoyl in the cytosol. Phospholipase A1 (phosphatidylethanolamine, n-C18:0) (periplasm) (EC 3.1.1.32), no gene assigned.
- H2O + 30 UDP-glucose + 30 UDP-N-acetyl-D-galactosamine → 30 UDP + 30 H+ + 30 UMP + tcam in the cytosol. TECA4S, no gene assigned.
- O2 + 2 2-Octaprenylphenol → 2 2-Octaprenyl-6-hydroxyphenol in the cytosol. 2-octaprenylphenol hydroxylase, no gene assigned.
- 45 CDPglycerol + N-Acetyl-beta-D-mannosaminyl-1,4-N-acetyl-D- glucosaminyldiphosphoundecaprenol → 45 CMP + 45 H+ + Prenol-45n teichoic acid in the cytosol. CDP-glycerol:poly(glycerophosphate) glycerophosphotransferase (EC 2.7.8.12), no gene assigned.
- 45 UDP-glucose + Prenol-45n teichoic acid ⇌ 45 UDP + Prenol-45n teichoic acid-glucose substituted in the cytosol. Poly(glycerol-phosphate) alpha-glucosyltransferase (EC 2.4.1.52), encoded by 47715_._129_._peg_._1323 or 47715_._129_._peg_._1324 or 47715_._129_._peg_._141 or 47715_._129_._peg_._142 or 47715_._129_._peg_._2028 or 47715_._129_._peg_._2029.
- 45 ATP + 45 D-Alanine + Prenol-45n teichoic acid → 45 PPi + 45 AMP + 90 H+ + Prenol-45n teichoic acid-alanine substituted in the cytosol. D-alanine-poly(phosphoribitol) ligase (EC 6.1.1.13), encoded by 47715_._129_._peg_._571 and 47715_._129_._peg_._572 and 47715_._129_._peg_._574.
- UDP-glucose + 1,2-Dianteisoheptadecanoyl-sn-glycerol → UDP + Monoglucosyl-1,2 dianteisoheptadecanoylglycerol in the cytosol. anteisoheptadecanoyl-UDP-glucosyltransferase (monoglucosyl), no gene assigned.
- UDP-glucose + Monoglucosyl-1,2 dianteisoheptadecanoylglycerol → UDP + Diglucosyl-1,2 dianteisoheptadecanoylglycerol in the cytosol. anteisoheptadecanoyl-UDP-glucosyltransferase (diglucosyl), no gene assigned.
- 24 CDPglycerol + Diglucosyl-1,2 dianteisoheptadecanoylglycerol → 24 CMP + 24 H+ + Anteisoheptadecanoyllipoteichoic acid (n=24), linked, unsubstituted in the cytosol. anteisoheptadecanoyl-lipoteichoic acid synthesis (n=24), linked, unsubstituted (EC 2.7.8.12), no gene assigned.
- 24 UDP-glucose + Anteisoheptadecanoyllipoteichoic acid (n=24), linked, unsubstituted ⇌ 24 UDP + Anteisoheptadecanoyllipoteichoic acid (n=24), linked, glucose substituted in the cytosol. anteisoheptadecanoyl-lipoteichoic acid synthesis (n=24), linked, glucose substituted (EC 2.4.1.52), encoded by 47715_._129_._peg_._1323 or 47715_._129_._peg_._1324 or 47715_._129_._peg_._141 or 47715_._129_._peg_._142 or 47715_._129_._peg_._2028 or 47715_._129_._peg_._2029.
- 24 ATP + 24 D-Alanine + Anteisoheptadecanoyllipoteichoic acid (n=24), linked, unsubstituted → 24 PPi + 24 AMP + 48 H+ + Anteisoheptadecanoyllipoteichoic acid (n=24), linked, D-alanine substituted in the cytosol. anteisoheptadecanoyl-lipoteichoic acid synthesis (n=24), unlinked, D-alanine substituted, encoded by 47715_._129_._peg_._574.
- 24 UDP-N-acetylglucosamine + Anteisoheptadecanoyllipoteichoic acid (n=24), linked, unsubstituted → 24 UDP + Anteisoheptadecanoyllipoteichoic acid (n=24), linked, N-acetyl-D-glucosamine in the cytosol. anteisoheptadecanoyl-lipoteichoic acid synthesis (n=24), linked, N-acetylglucosamine substituted (EC 2.7.8.-), no gene assigned.
- UDP-glucose + 1,2-Diisoheptadecanoyl-sn-glycerol → UDP + Monoglucosyl-1,2 diisoheptadecanoylglycerol in the cytosol. isoheptadecanoyl-UDP-glucosyltransferase (monoglucosyl), no gene assigned.
- UDP-glucose + Monoglucosyl-1,2 diisoheptadecanoylglycerol → UDP + Diglucosyl-1,2 diisoheptadecanoylglycerol in the cytosol. isoheptadecanoyl-UDP-glucosyltransferase (diglucosyl), no gene assigned.
- 24 CDPglycerol + Diglucosyl-1,2 diisoheptadecanoylglycerol → 24 CMP + 24 H+ + Isoheptadecanoyllipoteichoic acid (n=24), linked, unsubstituted in the cytosol. isoheptadecanoyl-lipoteichoic acid synthesis (n=24), linked, unsubstituted (EC 2.7.8.12), no gene assigned.
- 24 UDP-glucose + Isoheptadecanoyllipoteichoic acid (n=24), linked, unsubstituted ⇌ 24 UDP + Isoheptadecanoyllipoteichoic acid (n=24), linked, glucose substituted in the cytosol. isoheptadecanoyl-lipoteichoic acid synthesis (n=24), linked, glucose substituted (EC 2.4.1.52), encoded by 47715_._129_._peg_._1323 or 47715_._129_._peg_._1324 or 47715_._129_._peg_._141 or 47715_._129_._peg_._142 or 47715_._129_._peg_._2028 or 47715_._129_._peg_._2029.
- 24 ATP + 24 D-Alanine + Isoheptadecanoyllipoteichoic acid (n=24), linked, unsubstituted → 24 PPi + 24 AMP + 48 H+ + Isoheptadecanoyllipoteichoic acid (n=24), linked, D-alanine substituted in the cytosol. isoheptadecanoyl-lipoteichoic acid synthesis (n=24), unlinked, D-alanine substituted, encoded by 47715_._129_._peg_._574.
- 24 UDP-N-acetylglucosamine + Isoheptadecanoyllipoteichoic acid (n=24), linked, unsubstituted → 24 UDP + Isoheptadecanoyllipoteichoic acid (n=24), linked, N-acetyl-D-glucosamine in the cytosol. isoheptadecanoyl-lipoteichoic acid synthesis (n=24), linked, N-acetylglucosamine substituted (EC 2.7.8.-), no gene assigned.
- UDP-glucose + 1,2-Diacyl-sn-glycerol dioctadecanoyl → UDP + Monoglucosyl-1,2 distearoylglycerol in the cytosol. stearoyl-UDP-glucosyltransferase (monoglucosyl), no gene assigned.
- UDP-glucose + Monoglucosyl-1,2 distearoylglycerol → UDP + Diglucosyl-1,2 distearoylglycerol in the cytosol. stearoyl-UDP-glucosyltransferase (diglucosyl), no gene assigned.
- 24 CDPglycerol + Diglucosyl-1,2 distearoylglycerol → 24 CMP + 24 H+ + Stearoyllipoteichoic acid (n=24), linked, unsubstituted in the cytosol. stearoyl-lipoteichoic acid synthesis (n=24), linked, unsubstituted (EC 2.7.8.12), no gene assigned.
- 24 UDP-glucose + Stearoyllipoteichoic acid (n=24), linked, unsubstituted ⇌ 24 UDP + Stearoyllipoteichoic acid (n=24), linked, glucose substituted in the cytosol. stearoyl-lipoteichoic acid synthesis (n=24), linked, glucose substituted (EC 2.4.1.52), encoded by 47715_._129_._peg_._1323 or 47715_._129_._peg_._1324 or 47715_._129_._peg_._141 or 47715_._129_._peg_._142 or 47715_._129_._peg_._2028 or 47715_._129_._peg_._2029.
- 24 ATP + 24 D-Alanine + Stearoyllipoteichoic acid (n=24), linked, unsubstituted → 24 PPi + 24 AMP + 48 H+ + Stearoyllipoteichoic acid (n=24), linked, D-alanine substituted in the cytosol. stearoyl-lipoteichoic acid synthesis (n=24), unlinked, D-alanine substituted, encoded by 47715_._129_._peg_._574.
- 24 UDP-N-acetylglucosamine + Stearoyllipoteichoic acid (n=24), linked, unsubstituted → 24 UDP + Stearoyllipoteichoic acid (n=24), linked, N-acetyl-D-glucosamine in the cytosol. stearoyl-lipoteichoic acid synthesis (n=24), linked, N-acetylglucosamine substituted (EC 2.7.8.-), no gene assigned.
- H+ + ocdca + Glycerophosphoglycerol → H2O + 1-Acyl-sn-glycero-3-phosphoglycerol octadecanoyl in the cytosol. Lysophospholipase L1 (2-acylglycerophosphoglycerol, n-C18:0) (periplasm) (EC 3.1.1.5), no gene assigned.
- H+ + ocdca + 1-Acyl-sn-glycero-3-phosphoglycerol octadecanoyl → H2O + Phosphatidylglycerol dioctadecanoyl in the cytosol. Phospholipase A2 (phosphatidylglycerol, n-C18:0) (periplasm) (EC 3.1.1.4), no gene assigned.
- 2 Phosphatidylglycerol dioctadecanoyl → Glycerol + Stearoylcardiolipin (B. subtilis) in the cytosol. stearoyl-cardiolipin synthase, no gene assigned.
- S-Adenosyl-L-methionine + Tetrahydropteroyltri-L-glutamate → S-Adenosyl-homocysteine + H+ + 5-Methyltetrahydropteroyltri-L-glutamate in the cytosol. Methyltransferase (EC 2.1.1.-), encoded by 47715_._129_._peg_._395.
- S-Adenosyl-homocysteine + H+ + Menaquinone 7 → S-Adenosyl-L-methionine + 2dmmq7 in the cytosol. S-adenosylmethione:2-demthylmenaquinone methyltransferase (menaquinone 7), no gene assigned.
- NADH + CO2 + PPi + H+ + 2dmmq7 → NAD + 1-4-Dihydroxy-2-naphthoate + all-trans-Heptaprenyl diphosphate in the cytosol. 1,4-dihydroxy-2-naphthoate octaprenyltransferase, no gene assigned.
- ATP + H2CO3 + Holo-[carboxylase] ⇌ ADP + Phosphate + H+ + Carboxybiotin-carboxyl-carrier protein in the cytosol. biotin-carboxyl-carrier-protein:carbon-dioxide ligase (ADP-forming) (EC 6.3.4.14), encoded by 47715_._129_._peg_._1863 and 47715_._129_._peg_._1865.
- Acetyl-CoA + Carboxybiotin-carboxyl-carrier protein → Malonyl-CoA + Holo-[carboxylase] in the cytosol. Acetyl-CoA:carbon-dioxide ligase (ADP-forming) (EC 6.4.1.2), encoded by 47715_._129_._peg_._1861 and 47715_._129_._peg_._1862.
- ADPglucose + glycogen(n-1) ⇌ ADP + Glycogen in the cytosol. glycogen synthase (ADPGlc) (EC 2.4.1.21), encoded by 47715_._129_._peg_._1778.
- Phosphate + Glycogen ⇌ Glucose-1-phosphate + glycogen(n-1) in the cytosol. 1,4-alpha-glucan-branching enzyme, encoded by 47715_._129_._peg_._1777.